A KEGG organism pathway
Organism: Staphylococcus xylosus HKUOPL8 (Prokaryotes > Bacteria > Bacilli > Staphylococcus)
Derived from the reference map by orthology, which does not show that the pathway is active here.

Reactions
L-Methionine => S-Adenosyl-L-methionine. Orthophosphate + Diphosphate + S-Adenosyl-L-methionine <=> ATP + L-Methionine + H2O (R00177, EC 2.5.1.6). Catalysed by S-adenosylmethionine synthetase: BE24_06535.
3-Dehydroshikimate => 3,5-Dehydroshikimate. 3-Dehydroshikimate + NADP+ <=> 3,5-Dehydroshikimate + NADPH + H+ (R12885, EC 1.1.1.25). Catalysed by shikimate dehydrogenase: BE24_05665.

The pathway described above: Biosynthesis of various plant secondary metabolites - Staphylococcus xylosus HKUOPL8
KEGG pathway sxy00999
Class: Metabolism > Biosynthesis of other secondary metabolites
